One subsystem of Multi-compartment Zinderia-Clastoptera model (na423/symbiosis_Warburg), a genome-scale metabolic model of an organism or community that the file does not name: 4 reactions and 4 genes.

1. ZIN_SADT, EC 2.7.7.4
   ATP + H+ + Sulfate -> Adenosine 5'-phosphosulfate + Diphosphate  (zinderia)
   Genes: ZICARI_142 and ZICARI_143

2. ZIN_ADSK, EC 2.7.1.25
   Adenosine 5'-phosphosulfate + ATP -> ADP + H+ + 3'-Phosphoadenylyl sulfate  (zinderia)

3. ZIN_PAPSR, EC 1.8.4.8
   3'-Phosphoadenylyl sulfate + Reduced thioredoxin -> 2 H+ + Adenosine 3',5'-bisphosphate + Sulfite + Oxidized thioredoxin  (zinderia)
   Genes: ZICARI_144

4. ZIN_SULR, EC 1.8.1.2
   5 H+ + 3 Nicotinamide adenine dinucleotide phosphate - reduced + Sulfite -> 3 H2O + Hydrogen sulfide + 3 Nicotinamide adenine dinucleotide phosphate  (zinderia)
   Genes: ZICARI_145

Subsystem: Sulfur metabolism